A KEGG organism pathway
Organism: Caproicibacterium amylolyticum (Prokaryotes > Bacteria > Clostridia > Caproicibacterium)
Derived from the reference map by orthology, which does not show that the pathway is active here.

[Reaction sequence 1]
(1) Pyruvate => (S)-2-Acetolactate. (S)-2-Acetolactate + CO2 <=> 2 Pyruvate (R00226, EC 2.2.1.6). Catalysed by acetolactate synthase I/II/III large subunit: ilvB (H6X83_01115), ilvB (H6X83_13905); acetolactate synthase I/III small subunit: ilvN (H6X83_01120), ilvN (H6X83_13910).
(2) (S)-2-Acetolactate <=> 3-Hydroxy-3-methyl-2-oxobutanoic acid (R05071, EC 1.1.1.86). Catalysed by ketol-acid reductoisomerase: ilvC (H6X83_13915).
(3) 3-Hydroxy-3-methyl-2-oxobutanoic acid => (R)-2,3-Dihydroxy-3-methylbutanoate. (R)-2,3-Dihydroxy-3-methylbutanoate + NADP+ <=> 3-Hydroxy-3-methyl-2-oxobutanoic acid + NADPH + H+ (R04440, EC 1.1.1.86). Catalysed by ketol-acid reductoisomerase: ilvC.
* Alternative to steps 2-3: (S)-2-Acetolactate => (R)-2,3-Dihydroxy-3-methylbutanoate. (R)-2,3-Dihydroxy-3-methylbutanoate + NADP+ <=> (S)-2-Acetolactate + NADPH + H+ (R04439, EC 1.1.1.86). Catalysed by ketol-acid reductoisomerase: ilvC.
(4) (R)-2,3-Dihydroxy-3-methylbutanoate => 3-Methyl-2-oxobutanoic acid. (R)-2,3-Dihydroxy-3-methylbutanoate <=> 3-Methyl-2-oxobutanoic acid + H2O (R04441, EC 4.2.1.9). Catalysed by dihydroxy-acid dehydratase: ilvD (H6X83_07150).
(5) 3-Methyl-2-oxobutanoic acid <=> L-Valine. L-Valine + 2-Oxoglutarate <=> 3-Methyl-2-oxobutanoic acid + L-Glutamate (R01214, EC 2.6.1.42). Catalysed by branched-chain amino acid aminotransferase: H6X83_08870.
(6) New starting compound: 2-Oxobutanoate => (S)-2-Aceto-2-hydroxybutanoate. Pyruvate + 2-Oxobutanoate <=> (S)-2-Aceto-2-hydroxybutanoate + CO2 (R08648, EC 2.2.1.6). Catalysed by acetolactate synthase I/II/III large subunit: ilvB; acetolactate synthase I/III small subunit: ilvN.
(7) (S)-2-Aceto-2-hydroxybutanoate <=> (R)-3-Hydroxy-3-methyl-2-oxopentanoate (R05069, EC 1.1.1.86). Catalysed by ketol-acid reductoisomerase: ilvC.
(8) (R)-3-Hydroxy-3-methyl-2-oxopentanoate => (R)-2,3-Dihydroxy-3-methylpentanoate. (R)-2,3-Dihydroxy-3-methylpentanoate + NADP+ <=> (R)-3-Hydroxy-3-methyl-2-oxopentanoate + NADPH + H+ (R05068, EC 1.1.1.86). Catalysed by ketol-acid reductoisomerase: ilvC.
(9) (R)-2,3-Dihydroxy-3-methylpentanoate => (S)-3-Methyl-2-oxopentanoic acid. (R)-2,3-Dihydroxy-3-methylpentanoate <=> (S)-3-Methyl-2-oxopentanoic acid + H2O (R05070, EC 4.2.1.9). Catalysed by dihydroxy-acid dehydratase: ilvD.
(10) (S)-3-Methyl-2-oxopentanoic acid <=> L-Isoleucine. L-Isoleucine + 2-Oxoglutarate <=> (S)-3-Methyl-2-oxopentanoic acid + L-Glutamate (R02199, EC 2.6.1.42). Catalysed by branched-chain amino acid aminotransferase: H6X83_08870.

[Reaction sequence 2 (genes listed for only part of it)]
(1) L-Aspartate => 4-Phospho-L-aspartate. ATP + L-Aspartate <=> ADP + 4-Phospho-L-aspartate (R00480, EC 2.7.2.4). Catalysed by aspartate kinase: H6X83_05495.
(2) 4-Phospho-L-aspartate => L-Aspartate 4-semialdehyde. L-Aspartate 4-semialdehyde + Orthophosphate + NADP+ <=> 4-Phospho-L-aspartate + NADPH + H+ (R02291, EC 1.2.1.11). Catalysed by aspartate-semialdehyde dehydrogenase: asd (H6X83_06730).
(3) L-Aspartate 4-semialdehyde => L-Homoserine. L-Homoserine + NAD+ <=> L-Aspartate 4-semialdehyde + NADH + H+ (R01773, EC 1.1.1.3). Catalysed by homoserine dehydrogenase: H6X83_05485. Alternatively: L-Homoserine + NADP+ <=> L-Aspartate 4-semialdehyde + NADPH + H+ (R01775, EC 1.1.1.3). Catalysed by homoserine dehydrogenase: H6X83_05485.
(4) L-Homoserine => O-Succinyl-L-homoserine. Succinyl-CoA + L-Homoserine <=> CoA + O-Succinyl-L-homoserine (R01777, EC 2.3.1.46). Catalysed by homoserine O-succinyltransferase/O-acetyltransferase: metA (H6X83_04330).
(5) O-Succinyl-L-homoserine => L-Cystathionine. O-Succinyl-L-homoserine + L-Cysteine <=> L-Cystathionine + Succinate (R03260, EC 2.5.1.48). Catalysed by cystathionine gamma-synthase: H6X83_09730.
(6) From the product of step 3: L-Homoserine => O-Phospho-L-homoserine. ATP + L-Homoserine <=> ADP + O-Phospho-L-homoserine (R01771, EC 2.7.1.39). Catalysed by homoserine kinase: H6X83_05490.
(7) O-Phospho-L-homoserine => L-Cystathionine. Reaction R13363. No gene is listed for this step.
(8) L-Cystathionine => L-Homocysteine. L-Cystathionine + H2O <=> L-Homocysteine + Ammonia + Pyruvate (R01286, EC 4.4.1.13). Catalysed by cysteine-S-conjugate beta-lyase: H6X83_09725, H6X83_11285.
(9) L-Homocysteine => L-Methionine. 5-Methyltetrahydrofolate + L-Homocysteine <=> Tetrahydrofolate + L-Methionine (R00946, EC 2.1.1.13). Catalysed by 5-methyltetrahydrofolate--homocysteine methyltransferase: H6X83_09050. Alternatively: 5-Methyltetrahydropteroyltri-L-glutamate + L-Homocysteine <=> Tetrahydropteroyltri-L-glutamate + L-Methionine (R04405, EC 2.1.1.14). Catalysed by 5-methyltetrahydropteroyltriglutamate--homocysteine methyltransferase: metE (H6X83_06815).

[Reaction sequence 3]
(1) L-Aspartate => 4-Phospho-L-aspartate. Reaction R00480 (H6X83_05495), as in step 1 of reaction sequence 2.
(2) 4-Phospho-L-aspartate => L-Aspartate 4-semialdehyde. Reaction R02291 (asd), as in step 2 of reaction sequence 2.
(3) L-Aspartate 4-semialdehyde => (2S,4S)-4-Hydroxy-2,3,4,5-tetrahydrodipicolinate. L-Aspartate 4-semialdehyde + Pyruvate <=> (2S,4S)-4-Hydroxy-2,3,4,5-tetrahydrodipicolinate + H2O (R10147, EC 4.3.3.7). Catalysed by 4-hydroxy-tetrahydrodipicolinate synthase: H6X83_06735.
(4) (2S,4S)-4-Hydroxy-2,3,4,5-tetrahydrodipicolinate => 2,3,4,5-Tetrahydrodipicolinate. 2,3,4,5-Tetrahydrodipicolinate + NAD+ + H2O <=> (2S,4S)-4-Hydroxy-2,3,4,5-tetrahydrodipicolinate + NADH + H+ (R04198, EC 1.17.1.8). Catalysed by 4-hydroxy-tetrahydrodipicolinate reductase: H6X83_06740. Alternatively: 2,3,4,5-Tetrahydrodipicolinate + NADP+ + H2O <=> (2S,4S)-4-Hydroxy-2,3,4,5-tetrahydrodipicolinate + NADPH + H+ (R04199, EC 1.17.1.8). Catalysed by 4-hydroxy-tetrahydrodipicolinate reductase: H6X83_06740.
(5) 2,3,4,5-Tetrahydrodipicolinate => LL-2,6-Diaminoheptanedioate. LL-2,6-Diaminoheptanedioate + 2-Oxoglutarate <=> 2,3,4,5-Tetrahydrodipicolinate + L-Glutamate + H2O (R07613, EC 2.6.1.83). Catalysed by LL-diaminopimelate aminotransferase: H6X83_08815, H6X83_14080.
(6) LL-2,6-Diaminoheptanedioate <=> meso-2,6-Diaminoheptanedioate (R02735, EC 5.1.1.7). Catalysed by diaminopimelate epimerase: H6X83_08820.
(7) meso-2,6-Diaminoheptanedioate => L-Lysine. meso-2,6-Diaminoheptanedioate <=> L-Lysine + CO2 (R00451, EC 4.1.1.20). Catalysed by diaminopimelate decarboxylase: lysA (H6X83_06610).

[Reaction sequence 4]
(1) 5-Phospho-alpha-D-ribose 1-diphosphate => 1-(5-Phospho-D-ribosyl)-ATP. 1-(5-Phospho-D-ribosyl)-ATP + Diphosphate <=> ATP + 5-Phospho-alpha-D-ribose 1-diphosphate (R01071, EC 2.4.2.17). Catalysed by ATP phosphoribosyltransferase: H6X83_06940; ATP phosphoribosyltransferase regulatory subunit: hisZ (H6X83_06945).
(2) 1-(5-Phospho-D-ribosyl)-ATP => Phosphoribosyl-AMP. 1-(5-Phospho-D-ribosyl)-ATP + H2O <=> Phosphoribosyl-AMP + Diphosphate (R04035, EC 3.6.1.31). Catalysed by phosphoribosyl-ATP pyrophosphohydrolase: hisE (H6X83_06910).
(3) Phosphoribosyl-AMP => 5-(5-Phospho-D-ribosylaminoformimino)-1-(5-phosphoribosyl)-imidazole-4-carboxamide. Phosphoribosyl-AMP + H2O <=> 5-(5-Phospho-D-ribosylaminoformimino)-1-(5-phosphoribosyl)-imidazole-4-carboxamide (R04037, EC 3.5.4.19). Catalysed by phosphoribosyl-AMP cyclohydrolase: hisI (H6X83_06915).
(4) 5-(5-Phospho-D-ribosylaminoformimino)-1-(5-phosphoribosyl)-imidazole-4-carboxamide <=> N-(5'-Phospho-D-1'-ribulosylformimino)-5-amino-1-(5''-phospho-D-ribosyl)-4-imidazolecarboxamide (R04640, EC 5.3.1.16). Catalysed by phosphoribosylformimino-5-aminoimidazole carboxamide ribotide isomerase: hisA (H6X83_06920).
(5) N-(5'-Phospho-D-1'-ribulosylformimino)-5-amino-1-(5''-phospho-D-ribosyl)-4-imidazolecarboxamide => D-erythro-1-(Imidazol-4-yl)glycerol 3-phosphate. N-(5'-Phospho-D-1'-ribulosylformimino)-5-amino-1-(5''-phospho-D-ribosyl)-4-imidazolecarboxamide + L-Glutamine <=> D-erythro-1-(Imidazol-4-yl)glycerol 3-phosphate + 1-(5'-Phosphoribosyl)-5-amino-4-imidazolecarboxamide + L-Glutamate (R04558, EC 4.3.2.10). Catalysed by imidazole glycerol-phosphate synthase subunit HisF: hisF (H6X83_06100); imidazole glycerol-phosphate synthase subunit HisH: hisH (H6X83_06095).
(6) D-erythro-1-(Imidazol-4-yl)glycerol 3-phosphate => 3-(Imidazol-4-yl)-2-oxopropyl phosphate. D-erythro-1-(Imidazol-4-yl)glycerol 3-phosphate <=> 3-(Imidazol-4-yl)-2-oxopropyl phosphate + H2O (R03457, EC 4.2.1.19). Catalysed by imidazoleglycerol-phosphate dehydratase: hisB (H6X83_06925).
(7) 3-(Imidazol-4-yl)-2-oxopropyl phosphate => L-Histidinol phosphate. L-Histidinol phosphate + 2-Oxoglutarate <=> 3-(Imidazol-4-yl)-2-oxopropyl phosphate + L-Glutamate (R03243, EC 2.6.1.9). Catalysed by histidinol-phosphate aminotransferase: H6X83_02395, H6X83_06930.
(8) L-Histidinol phosphate => L-Histidinol. L-Histidinol phosphate + H2O <=> L-Histidinol + Orthophosphate (R03013, EC 3.1.3.15). Catalysed by histidinol-phosphatase (PHP family): H6X83_09125.
(9) L-Histidinol => L-Histidinal. L-Histidinol + NAD+ <=> L-Histidinal + NADH + H+ (R03012, EC 1.1.1.23). Catalysed by histidinol dehydrogenase: hisD (H6X83_06935).
(10) L-Histidinal => L-Histidine. L-Histidinal + H2O + NAD+ <=> L-Histidine + NADH + H+ (R01163, EC 1.1.1.23). Catalysed by histidinol dehydrogenase: hisD.

[Reaction sequence 5]
(1) Chorismate => Anthranilate. Chorismate + Ammonia <=> Anthranilate + Pyruvate + H2O (R00985, EC 4.1.3.27). Catalysed by anthranilate synthase component I: trpE (H6X83_14130); anthranilate synthase component II: H6X83_14125. Alternatively: Chorismate + L-Glutamine <=> Anthranilate + Pyruvate + L-Glutamate (R00986, EC 4.1.3.27). Catalysed by anthranilate synthase component I: trpE; anthranilate synthase component II: H6X83_14125.
(2) Anthranilate => N-(5-Phospho-D-ribosyl)anthranilate. N-(5-Phospho-D-ribosyl)anthranilate + Diphosphate <=> Anthranilate + 5-Phospho-alpha-D-ribose 1-diphosphate (R01073, EC 2.4.2.18). Catalysed by anthranilate phosphoribosyltransferase: trpD (H6X83_14120).
(3) N-(5-Phospho-D-ribosyl)anthranilate <=> 1-(2-Carboxyphenylamino)-1-deoxy-D-ribulose 5-phosphate (R03509, EC 5.3.1.24). Catalysed by phosphoribosylanthranilate isomerase: H6X83_14110.
(4) 1-(2-Carboxyphenylamino)-1-deoxy-D-ribulose 5-phosphate => Indoleglycerol phosphate. 1-(2-Carboxyphenylamino)-1-deoxy-D-ribulose 5-phosphate <=> Indoleglycerol phosphate + CO2 + H2O (R03508, EC 4.1.1.48). Catalysed by indole-3-glycerol phosphate synthase: trpC (H6X83_14115).
(5) Indoleglycerol phosphate => L-Tryptophan. L-Serine + Indoleglycerol phosphate <=> L-Tryptophan + D-Glyceraldehyde 3-phosphate + H2O (R02722, EC 4.2.1.20). Catalysed by tryptophan synthase alpha chain: H6X83_14100; tryptophan synthase beta chain: trpB (H6X83_14105).

[Reaction sequence 6]
(1) Glycerone phosphate <=> D-Glyceraldehyde 3-phosphate. D-Glyceraldehyde 3-phosphate <=> Glycerone phosphate (R01015, EC 5.3.1.1). Catalysed by triosephosphate isomerase (TIM): H6X83_00860.
(2) D-Glyceraldehyde 3-phosphate <=> 3-Phospho-D-glyceroyl phosphate. D-Glyceraldehyde 3-phosphate + Orthophosphate + NAD+ <=> 3-Phospho-D-glyceroyl phosphate + NADH + H+ (R01061, EC 1.2.1.12). Catalysed by glyceraldehyde 3-phosphate dehydrogenase (phosphorylating): gap (H6X83_00920).
(3) 3-Phospho-D-glyceroyl phosphate <=> 3-Phospho-D-glycerate. ATP + 3-Phospho-D-glycerate <=> ADP + 3-Phospho-D-glyceroyl phosphate (R01512, EC 2.7.2.3). Catalysed by phosphoglycerate kinase: pgk (H6X83_00865).
(4) 3-Phospho-D-glycerate <=> 2-Phospho-D-glycerate. 2-Phospho-D-glycerate <=> 3-Phospho-D-glycerate (R01518, EC 5.4.2.12). Catalysed by 2,3-bisphosphoglycerate-independent phosphoglycerate mutase: H6X83_00855.
(5) 2-Phospho-D-glycerate <=> Phosphoenolpyruvate. 2-Phospho-D-glycerate <=> Phosphoenolpyruvate + H2O (R00658, EC 4.2.1.11). Catalysed by enolase 1/2/3: eno (H6X83_06335).
(6) Phosphoenolpyruvate => Pyruvate. ATP + Pyruvate <=> ADP + Phosphoenolpyruvate (R00200, EC 2.7.1.40). Catalysed by pyruvate kinase: pyk (H6X83_08150).

[Reaction sequence 7]
(1) L-Glutamate => N-Acetyl-L-glutamate. Acetyl-CoA + L-Glutamate <=> CoA + N-Acetyl-L-glutamate (R00259, EC 2.3.1.1). Catalysed by glutamate N-acetyltransferase / amino-acid N-acetyltransferase: argJ (H6X83_13615); N-acetylglutamate synthase: H6X83_13350.
(2) N-Acetyl-L-glutamate => N-Acetyl-L-glutamate 5-phosphate. ATP + N-Acetyl-L-glutamate <=> ADP + N-Acetyl-L-glutamate 5-phosphate (R02649, EC 2.7.2.8). Catalysed by acetylglutamate kinase: argB (H6X83_13610).
(3) N-Acetyl-L-glutamate 5-phosphate => N-Acetyl-L-glutamate 5-semialdehyde. N-Acetyl-L-glutamate 5-semialdehyde + Orthophosphate + NADP+ <=> N-Acetyl-L-glutamate 5-phosphate + NADPH + H+ (R03443, EC 1.2.1.38). Catalysed by N-acetyl-gamma-glutamyl-phosphate reductase: H6X83_13620.
(4) N-Acetyl-L-glutamate 5-semialdehyde => N-Acetylornithine. N-Acetylornithine + 2-Oxoglutarate <=> N-Acetyl-L-glutamate 5-semialdehyde + L-Glutamate (R02283, EC 2.6.1.11). Catalysed by acetylornithine/N-succinyldiaminopimelate aminotransferase: H6X83_13605.
(5) N-Acetylornithine => L-Ornithine. N-Acetylornithine + L-Glutamate <=> L-Ornithine + N-Acetyl-L-glutamate (R02282, EC 2.3.1.35). Catalysed by glutamate N-acetyltransferase / amino-acid N-acetyltransferase: argJ.

[Reaction sequence 8]
(1) Oxaloacetate + Acetyl-CoA => Citrate. Citrate + CoA <=> Acetyl-CoA + H2O + Oxaloacetate (R00351, EC 2.3.3.1). Catalysed by citrate synthase: H6X83_00910, H6X83_09285.
(2) Citrate => Isocitrate. Citrate <=> cis-Aconitate + H2O (R01325, EC 4.2.1.3). Catalysed by aconitate hydratase: H6X83_07635. Then: Isocitrate <=> cis-Aconitate + H2O (R01900, EC 4.2.1.3). Catalysed by aconitate hydratase: H6X83_07635. Alternatively: Citrate <=> Isocitrate (R01324, EC 4.2.1.3). Catalysed by aconitate hydratase: H6X83_07635.
(3) Isocitrate => 2-Oxoglutarate. Isocitrate + NADP+ <=> Oxalosuccinate + NADPH + H+ (R01899, EC 1.1.1.42). Catalysed by isocitrate dehydrogenase: H6X83_07645. Then: Oxalosuccinate <=> 2-Oxoglutarate + CO2 (R00268, EC 1.1.1.42). Catalysed by isocitrate dehydrogenase: H6X83_07645. Alternatively: Isocitrate + NADP+ <=> 2-Oxoglutarate + CO2 + NADPH + H+ (R00267, EC 1.1.1.42). Catalysed by isocitrate dehydrogenase: H6X83_07645.

[Reaction sequence 9]
(1) L-Glutamate => L-Glutamyl 5-phosphate. ATP + L-Glutamate <=> ADP + L-Glutamyl 5-phosphate (R00239, EC 2.7.2.11). Catalysed by glutamate 5-kinase: proB (H6X83_14220).
(2) L-Glutamyl 5-phosphate => L-Glutamate 5-semialdehyde. L-Glutamate 5-semialdehyde + Orthophosphate + NADP+ <=> L-Glutamyl 5-phosphate + NADPH + H+ (R03313, EC 1.2.1.41). Catalysed by glutamate-5-semialdehyde dehydrogenase: H6X83_14215.
(3) L-Glutamate 5-semialdehyde => (S)-1-Pyrroline-5-carboxylate. L-Glutamate 5-semialdehyde <=> (S)-1-Pyrroline-5-carboxylate + H2O (R03314). Non-enzymatic.
(4) (S)-1-Pyrroline-5-carboxylate => L-Proline. L-Proline + NADP+ <=> (S)-1-Pyrroline-5-carboxylate + NADPH + H+ (R01251, EC 1.5.1.2). Catalysed by pyrroline-5-carboxylate reductase: proC (H6X83_10705).

[Reaction sequence 10]
(1) Carbamoyl phosphate + L-Ornithine => L-Citrulline. Carbamoyl phosphate + L-Ornithine <=> Orthophosphate + L-Citrulline (R01398, EC 2.1.3.3). Catalysed by ornithine carbamoyltransferase: argF (H6X83_13600).
(2) L-Citrulline + L-Aspartate => N-(L-Arginino)succinate. ATP + L-Citrulline + L-Aspartate <=> AMP + Diphosphate + N-(L-Arginino)succinate (R01954, EC 6.3.4.5). Catalysed by argininosuccinate synthase: H6X83_13625.
(3) N-(L-Arginino)succinate => L-Arginine + Fumarate. N-(L-Arginino)succinate <=> Fumarate + L-Arginine (R01086, EC 4.3.2.1). Catalysed by argininosuccinate lyase: argH (H6X83_13870).

[Reaction sequence 11]
(1) L-Serine => O-Acetyl-L-serine. L-Serine + Acetyl-CoA <=> O-Acetyl-L-serine + CoA (R00586, EC 2.3.1.30). Catalysed by serine O-acetyltransferase: cysE (H6X83_12735).
(2) O-Acetyl-L-serine + Hydrogen sulfide => L-Cysteine. O-Acetyl-L-serine + Hydrogen sulfide <=> L-Cysteine + Acetate (R00897, EC 2.5.1.47). Catalysed by cysteine synthase: cysK (H6X83_09735), H6X83_09850.

[Reaction sequence 12 (genes listed for only part of it)]
(1) L-Aspartate => 4-Phospho-L-aspartate. Reaction R00480 (H6X83_05495), as in step 1 of reaction sequence 2.
(2) 4-Phospho-L-aspartate => L-Aspartate 4-semialdehyde. Reaction R02291 (asd), as in step 2 of reaction sequence 2.
(3) L-Aspartate 4-semialdehyde => (2S,4S)-4-Hydroxy-2,3,4,5-tetrahydrodipicolinate. Reaction R10147 (H6X83_06735), as in step 3 of reaction sequence 3.
(4) (2S,4S)-4-Hydroxy-2,3,4,5-tetrahydrodipicolinate => 2,3,4,5-Tetrahydrodipicolinate. Reaction R04198 (H6X83_06740), as in step 4 of reaction sequence 3. Alternatively: Reaction R04199 (H6X83_06740), as in step 4 of reaction sequence 3.
(5) 2,3,4,5-Tetrahydrodipicolinate => N-Succinyl-2-L-amino-6-oxoheptanedioate. Reaction R04365. No gene is listed for this step.
(6) N-Succinyl-2-L-amino-6-oxoheptanedioate => N-Succinyl-LL-2,6-diaminoheptanedioate. N-Succinyl-LL-2,6-diaminoheptanedioate + 2-Oxoglutarate <=> N-Succinyl-2-L-amino-6-oxoheptanedioate + L-Glutamate (R04475, EC 2.6.1.17). Catalysed by acetylornithine/N-succinyldiaminopimelate aminotransferase: H6X83_13605.
(7) N-Succinyl-LL-2,6-diaminoheptanedioate => LL-2,6-Diaminoheptanedioate. N-Succinyl-LL-2,6-diaminoheptanedioate + H2O <=> Succinate + LL-2,6-Diaminoheptanedioate (R02734, EC 3.5.1.18). Catalysed by succinyl-diaminopimelate desuccinylase: H6X83_09625.
(8) LL-2,6-Diaminoheptanedioate => meso-2,6-Diaminoheptanedioate. Reaction R02735 (H6X83_08820), as in step 6 of reaction sequence 3.
(9) meso-2,6-Diaminoheptanedioate => L-Lysine. Reaction R00451 (lysA), as in step 7 of reaction sequence 3.

[Reaction sequence 13 (genes listed for only part of it)]
(1) Phosphoenolpyruvate + D-Erythrose 4-phosphate => 2-Dehydro-3-deoxy-D-arabino-heptonate 7-phosphate. Phosphoenolpyruvate + D-Erythrose 4-phosphate + H2O <=> 2-Dehydro-3-deoxy-D-arabino-heptonate 7-phosphate + Orthophosphate (R01826, EC 2.5.1.54). Catalysed by 3-deoxy-7-phosphoheptulonate synthase: aroF (H6X83_01175), aroF (H6X83_14345).
(2) 2-Dehydro-3-deoxy-D-arabino-heptonate 7-phosphate => 3-Dehydroquinate. 2-Dehydro-3-deoxy-D-arabino-heptonate 7-phosphate <=> 3-Dehydroquinate + Orthophosphate (R03083, EC 4.2.3.4). Catalysed by 3-dehydroquinate synthase: aroB (H6X83_01165).
(3) 3-Dehydroquinate => 3-Dehydroshikimate. 3-Dehydroquinate <=> 3-Dehydroshikimate + H2O (R03084, EC 4.2.1.10). Catalysed by 3-dehydroquinate dehydratase II: aroQ (H6X83_05420).
(4) 3-Dehydroshikimate => Shikimate. Reaction R02413. No gene is listed for this step.
(5) Shikimate => Shikimate 3-phosphate. Reaction R02412. No gene is listed for this step.
(6) Shikimate 3-phosphate => 5-O-(1-Carboxyvinyl)-3-phosphoshikimate. Phosphoenolpyruvate + Shikimate 3-phosphate <=> Orthophosphate + 5-O-(1-Carboxyvinyl)-3-phosphoshikimate (R03460, EC 2.5.1.19). Catalysed by 3-phosphoshikimate 1-carboxyvinyltransferase: aroA (H6X83_01160).
(7) 5-O-(1-Carboxyvinyl)-3-phosphoshikimate => Chorismate. 5-O-(1-Carboxyvinyl)-3-phosphoshikimate <=> Chorismate + Orthophosphate (R01714, EC 4.2.3.5). Catalysed by chorismate synthase: aroC (H6X83_01155).

[Reaction sequence 14 (genes listed for only part of it)]
(1) D-Fructose 6-phosphate + D-Glyceraldehyde 3-phosphate <=> D-Erythrose 4-phosphate + D-Xylulose 5-phosphate (R01067, EC 2.2.1.1). Catalysed by transketolase: H6X83_06165, H6X83_06170.
(2) D-Erythrose 4-phosphate + D-Fructose 6-phosphate <=> Sedoheptulose 7-phosphate + D-Glyceraldehyde 3-phosphate. Reaction R08575. No gene is listed for this step.
(3) Sedoheptulose 7-phosphate + D-Glyceraldehyde 3-phosphate <=> D-Ribose 5-phosphate + D-Xylulose 5-phosphate (R01641, EC 2.2.1.1). Catalysed by transketolase: H6X83_06165, H6X83_06170.
(4) D-Xylulose 5-phosphate <=> D-Ribulose 5-phosphate. D-Ribulose 5-phosphate <=> D-Xylulose 5-phosphate (R01529, EC 5.1.3.1). Catalysed by ribulose-phosphate 3-epimerase: rpe (H6X83_14290).
(5) D-Ribulose 5-phosphate <=> D-Ribose 5-phosphate. D-Ribose 5-phosphate <=> D-Ribulose 5-phosphate (R01056, EC 5.3.1.6). Catalysed by ribose 5-phosphate isomerase B: rpiB (H6X83_09065).

[Reaction sequence 15]
(1) Chorismate <=> Prephenate (R01715, EC 5.4.99.5). Catalysed by chorismate mutase / prephenate dehydratase: H6X83_01150.
(2) Prephenate => 3-(4-Hydroxyphenyl)pyruvate. Prephenate + NAD+ <=> 3-(4-Hydroxyphenyl)pyruvate + CO2 + NADH + H+ (R01728, EC 1.3.1.12). Catalysed by prephenate dehydrogenase: H6X83_01170.
(3) 3-(4-Hydroxyphenyl)pyruvate => L-Tyrosine. L-Tyrosine + 2-Oxoglutarate <=> 3-(4-Hydroxyphenyl)pyruvate + L-Glutamate (R00734, EC 2.6.1.9). Catalysed by histidinol-phosphate aminotransferase: H6X83_02395, H6X83_06930.

[Reaction sequence 16 (genes listed for only part of it)]
(1) Pyruvate => (R)-2-Methylmalate. Reaction R07399. No gene is listed for this step.
(2) (R)-2-Methylmalate => 2-Methylmaleate. (R)-2-Methylmalate <=> 2-Methylmaleate + H2O (R03896, EC 4.2.1.35). Catalysed by 3-isopropylmalate/(R)-2-methylmalate dehydratase large subunit: leuC (H6X83_13755); 3-isopropylmalate/(R)-2-methylmalate dehydratase small subunit: leuD (H6X83_13750).
(3) 2-Methylmaleate => D-erythro-3-Methylmalate. 2-Methylmaleate + H2O <=> D-erythro-3-Methylmalate (R03898, EC 4.2.1.35). Catalysed by 3-isopropylmalate/(R)-2-methylmalate dehydratase large subunit: leuC; 3-isopropylmalate/(R)-2-methylmalate dehydratase small subunit: leuD.
(4) D-erythro-3-Methylmalate => 2-Oxobutanoate. 2-Oxobutanoate + CO2 + NADH + H+ <=> D-erythro-3-Methylmalate + NAD+ (R00994, EC 1.1.1.85). Catalysed by 3-isopropylmalate dehydrogenase: leuB (H6X83_00970).

[Reaction sequence 17 (genes listed for only part of it)]
(1) L-Methionine => S-Adenosyl-L-methionine. Orthophosphate + Diphosphate + S-Adenosyl-L-methionine <=> ATP + L-Methionine + H2O (R00177, EC 2.5.1.6). Catalysed by S-adenosylmethionine synthetase: H6X83_08055.
(2) S-Adenosyl-L-methionine => S-Adenosyl-L-homocysteine. Reaction R10404. No gene is listed for this step.
(3) S-Adenosyl-L-homocysteine => S-Ribosyl-L-homocysteine. S-Adenosyl-L-homocysteine + H2O <=> S-Ribosyl-L-homocysteine + Adenine (R00194, EC 3.2.2.9). Catalysed by adenosylhomocysteine nucleosidase: H6X83_01695.
(4) S-Ribosyl-L-homocysteine => L-Homocysteine. S-Ribosyl-L-homocysteine <=> (S)-4,5-Dihydroxypentane-2,3-dione + L-Homocysteine (R01291, EC 4.4.1.21). Catalysed by S-ribosylhomocysteine lyase: H6X83_08855.
(5) L-Homocysteine => L-Cystathionine. Reaction R10305. No gene is listed for this step.
(6) L-Cystathionine => L-Cysteine. Reaction R01001. No gene is listed for this step.

[Reaction sequence 18 (genes listed for only part of it)]
(1) 3-Phospho-D-glycerate <=> 3-Phosphonooxypyruvate. 3-Phospho-D-glycerate + NAD+ <=> 3-Phosphonooxypyruvate + NADH + H+ (R01513, EC 1.1.1.95). Catalysed by D-3-phosphoglycerate dehydrogenase / 2-oxoglutarate reductase: H6X83_02350, H6X83_11640.
(2) 3-Phosphonooxypyruvate <=> O-Phospho-L-serine. O-Phospho-L-serine + 2-Oxoglutarate <=> 3-Phosphonooxypyruvate + L-Glutamate (R04173, EC 2.6.1.52). Catalysed by phosphoserine aminotransferase: serC (H6X83_11645).
(3) O-Phospho-L-serine => L-Serine. Reaction R00582. No gene is listed for this step.

[Reaction sequence 19 (genes listed for only part of it)]
(1) D-Ribulose 5-phosphate + Formaldehyde <=> D-arabino-Hex-3-ulose 6-phosphate. Reaction R05338. No gene is listed for this step.
(2) D-arabino-Hex-3-ulose 6-phosphate <=> D-Fructose 6-phosphate. Reaction R05339. No gene is listed for this step.
(3) D-Fructose 6-phosphate <=> D-Fructose 1,6-bisphosphate. ATP + D-Fructose 6-phosphate <=> ADP + D-Fructose 1,6-bisphosphate (R00756, EC 2.7.1.11). Catalysed by 6-phosphofructokinase 1: pfkA (H6X83_03670); ATP-dependent phosphofructokinase / diphosphate-dependent phosphofructokinase: H6X83_05610.
(4) D-Fructose 1,6-bisphosphate <=> D-Glyceraldehyde 3-phosphate. D-Fructose 1,6-bisphosphate <=> Glycerone phosphate + D-Glyceraldehyde 3-phosphate (R01068, EC 4.1.2.13). Catalysed by fructose-bisphosphate aldolase, class II: fba (H6X83_00450).

[Further reactions]
* L-Threonine => 2-Oxobutanoate. L-Threonine <=> 2-Oxobutanoate + Ammonia (R00996, EC 4.3.1.19). Catalysed by threonine dehydratase: H6X83_01125.
* O-Phospho-L-homoserine => L-Threonine. O-Phospho-L-homoserine + H2O <=> L-Threonine + Orthophosphate (R01466, EC 4.2.3.1). Catalysed by threonine synthase: H6X83_06575.
* Prephenate => Phenylpyruvate. Prephenate <=> Phenylpyruvate + H2O + CO2 (R01373, EC 4.2.1.51). Catalysed by chorismate mutase / prephenate dehydratase: H6X83_01150.
* Phenylpyruvate => L-Phenylalanine. L-Phenylalanine + 2-Oxoglutarate <=> Phenylpyruvate + L-Glutamate (R00694, EC 2.6.1.9). Catalysed by histidinol-phosphate aminotransferase: H6X83_02395, H6X83_06930.
* L-Arogenate => L-Phenylalanine. L-Arogenate <=> L-Phenylalanine + H2O + CO2 (R00691, EC 4.2.1.51). Catalysed by chorismate mutase / prephenate dehydratase: H6X83_01150.
* D-Ribose 5-phosphate => 5-Phospho-alpha-D-ribose 1-diphosphate. ATP + D-Ribose 5-phosphate <=> AMP + 5-Phospho-alpha-D-ribose 1-diphosphate (R01049, EC 2.7.6.1). Catalysed by ribose-phosphate pyrophosphokinase: H6X83_00090.
* 3-Methyl-2-oxobutanoic acid => alpha-Isopropylmalate. alpha-Isopropylmalate + CoA <=> Acetyl-CoA + 3-Methyl-2-oxobutanoic acid + H2O (R01213, EC 2.3.3.13). Catalysed by 2-isopropylmalate synthase: leuA (H6X83_00965).
* alpha-Isopropylmalate => (2R,3S)-3-Isopropylmalate. (2R,3S)-3-Isopropylmalate <=> alpha-Isopropylmalate (R10170, EC 4.2.1.33). Catalysed by 3-isopropylmalate/(R)-2-methylmalate dehydratase large subunit: leuC; 3-isopropylmalate/(R)-2-methylmalate dehydratase small subunit: leuD.
* (2R,3S)-3-Isopropylmalate => 4-Methyl-2-oxopentanoate. (2R,3S)-3-Isopropylmalate + NAD+ <=> 4-Methyl-2-oxopentanoate + CO2 + NADH + H+ (R10052, EC 1.1.1.85). Catalysed by 3-isopropylmalate dehydrogenase: leuB.
* L-Aspartate => L-Asparagine. ATP + L-Aspartate + L-Glutamine + H2O <=> AMP + Diphosphate + L-Asparagine + L-Glutamate (R00578, EC 6.3.5.4). Catalysed by asparagine synthase (glutamine-hydrolysing): H6X83_07775, asnB (H6X83_07845), asnB (H6X83_10985).
* L-Glutamate => L-Glutamine. ATP + L-Glutamate + Ammonia <=> ADP + Orthophosphate + L-Glutamine (R00253, EC 6.3.1.2). Catalysed by glutamine synthetase: H6X83_02670, H6X83_09370, H6X83_09400.
* L-Glutamine => L-Glutamate. 2 L-Glutamate + NADP+ <=> L-Glutamine + 2-Oxoglutarate + NADPH + H+ (R00114, EC 1.4.1.13). Catalysed by glutamate synthase (NADPH) small chain: gltA (H6X83_06525).
* L-Threonine <=> Glycine. L-Threonine <=> Glycine + Acetaldehyde (R00751, EC 4.1.2.48). Catalysed by threonine aldolase: H6X83_01385.
* Glycine <=> L-Serine. 5,10-Methylenetetrahydrofolate + Glycine + H2O <=> Tetrahydrofolate + L-Serine (R00945, EC 2.1.2.1). Catalysed by glycine hydroxymethyltransferase: H6X83_06135.
* L-Serine => Pyruvate. L-Serine <=> Pyruvate + Ammonia (R00220, EC 4.3.1.17, 4.3.1.19). Catalysed by L-serine dehydratase: sdaAB (H6X83_06875), sdaAA (H6X83_06880); threonine dehydratase: H6X83_01125.
* (S)-1-Pyrroline-5-carboxylate => L-Proline. L-Proline + NAD+ <=> (S)-1-Pyrroline-5-carboxylate + NADH + H+ (R01248, EC 1.5.1.2). Catalysed by pyrroline-5-carboxylate reductase: proC.
* O-Phospho-L-serine => L-Cysteine. O-Phospho-L-serine + Hydrogen sulfide <=> L-Cysteine + Orthophosphate (R07274, EC 2.5.1.47). Catalysed by cysteine synthase: cysK, H6X83_09850.
* L-Histidinol => L-Histidine. L-Histidinol + 2 NAD+ + H2O <=> L-Histidine + 2 NADH + 2 H+ (R01158, EC 1.1.1.23). Catalysed by histidinol dehydrogenase: hisD.
* L-Leucine <=> 4-Methyl-2-oxopentanoate. L-Leucine + 2-Oxoglutarate <=> 4-Methyl-2-oxopentanoate + L-Glutamate (R01090, EC 2.6.1.42). Catalysed by branched-chain amino acid aminotransferase: H6X83_08870.

Name of this pathway: Biosynthesis of amino acids - Caproicibacterium amylolyticum
KEGG pathway caml01230
Class: Pathway map

[Modules complete in this genome]
* Lysine biosynthesis, DAP aminotransferase pathway, aspartate => lysine (M00527)
* Valine/isoleucine biosynthesis, pyruvate => valine / 2-oxobutanoate => isoleucine (M00019)
* Cysteine biosynthesis, serine => cysteine (M00021)
* Tryptophan biosynthesis, chorismate => tryptophan (M00023)
* Histidine biosynthesis, PRPP => histidine (M00026)
* Ornithine biosynthesis, glutamate => ornithine (M00028)
* Citrate cycle, first carbon oxidation, oxaloacetate => 2-oxoglutarate (M00010)
* Glycolysis, core module involving three-carbon compounds (M00002)
* PRPP biosynthesis, ribose-5P => PRPP (M00005)
* Proline biosynthesis, glutamate => proline (M00015)
* Methionine biosynthesis, aspartate => homoserine => methionine (M00017)
* Threonine biosynthesis, aspartate => homoserine => threonine (M00018)
* Isoleucine biosynthesis, threonine => 2-oxobutanoate => isoleucine (M00570)
* Leucine biosynthesis, 2-oxoisovalerate => 2-oxoisocaproate (M00432)
* Arginine biosynthesis, ornithine => arginine (M00844)
